AGORA2 Lysinibacillus fusiformis ZB2: Aminobenzoate degradation
Organism: Lysinibacillus fusiformis ZB2
3 reactions and 3 genes.
Reactions are grouped by the subsystem they have in other AGORA2 strains.

reaction | equation | compartment | EC | gene rule | PMID
4 hydroxybenzoate carboxy lyase phenol forming | 4-hydroxybenzoate + H+ ⇌ CO2 + Phenol | cytoplasm | - | g.25748.CDS.3923 | -
4-Nitrophenyl phosphate phosphohydrolase | 4-nitrophenyl phosphate(2-) + H2O → H+ + phosphate + 4-Hydroxynitrobenzene, p-Nitrophenol | cytoplasm | 3.1.3.1, 3.1.3.2, 3.1.3.41 | g.25748.CDS.3131 | -
Acylamide aminohydrolase | Benzamide + H2O → benzoate + Ammonium | cytoplasm | 3.5.1.4 | g.25748.CDS.2932 | -